Cardiolipin Biosynthesis CL(18:2(9Z,12Z)/20:2(11Z,14Z)/18:2(9Z,12Z)/22:6(4Z,7Z,10Z,13Z,16Z,19Z)) (SMP0657918)

Organism: Rattus norvegicus
Category: Metabolite Pathway / Metabolic

Summary:
Cardiolipin (CL) is an important component of the inner mitochondrial membrane where it constitutes about 20% of the total lipid composition. It is essential for the optimal function of numerous enzymes that are involved in mitochondrial energy metabolism (Wikipedia). Cardiolipin biosynthesis occurs mainly in the mitochondria, but there also exists an alternative synthesis route for CDP-diacylglycerol that takes place in the endoplasmic reticulum. This second route may supplement this pathway. All membrane-localized enzymes are coloured dark green in the image. First, dihydroxyacetone phosphate (or glycerone phosphate) from glycolysis is used by the cytosolic enzyme glycerol-3-phosphate dehydrogenase [NAD(+)] to synthesize sn-glycerol 3-phosphate. Second, the mitochondrial outer membrane enzyme glycerol-3-phosphate acyltransferase esterifies an acyl-group to the sn-1 position of sn-glycerol 3-phosphate to form 1-acyl-sn-glycerol 3-phosphate (lysophosphatidic acid or LPA). Third, the enzyme 1-acyl-sn-glycerol-3-phosphate acyltransferase converts LPA into phosphatidic acid (PA or 1,2-diacyl-sn-glycerol 3-phosphate) by esterifying an acyl-group to the sn-2 position of the glycerol backbone. PA is then transferred to the inner mitochondrial membrane to continue cardiolipin synthesis. Fourth, magnesium-dependent phosphatidate cytidylyltransferase catalyzes the conversion of PA into CDP-diacylglycerol. Fifth, CDP-diacylglycerol--glycerol-3-phosphate 3-phosphatidyltransferase synthesizes phosphatidylglycerophosphate (PGP). Sixth, phosphatidylglycerophosphatase and protein-tyrosine phosphatase dephosphorylates PGP to form phosphatidylglycerol (PG). Last, cardiolipin synthase catalyzes the synthesis of cardiolipin by transferring a phosphatidyl group from a second CDP-diacylglycerol to PG. It requires a divalent metal cation cofactor.

References:
PMID 15057822, PMID 22673903, PMID 15489334, PMID 15632090